Vitamin B12 metabolism in Staphylococcus aureus subsp aureus 21259
Subsystem of AGORA2 Staphylococcus aureus subsp aureus 21259, a genome-scale metabolic model of Staphylococcus aureus subsp aureus 21259, version 2.01. It holds 11 reactions and 3 genes.

reaction | equation | compartment | EC | gene rule | PMID
Cobinamide adenyltransferase | ATP + Cobinamide + proton <-> Adenosyl cobinamide + triphosphate(5-) | cytosol | 2.5.1.17 | - | -
Adenosyl cobinamide kinase | Adenosyl cobinamide + ATP -> Adenosyl cobinamide phosphate + ADP + proton | cytosol | 2.7.1.156 | - | -
Adenosyl cobinamide phosphate guanyltransferase | Adenosyl cobinamide phosphate + GTP + proton -> Adenosine-GDP-cobinamide + Diphosphate | cytosol | 2.7.1.156 | - | -
Adenosylcobalamin 5-phosphate synthase | Adenosine-GDP-cobinamide + N1-(alpha-D-ribosyl)-5,6-dimethylbenzimidazole -> Adenosylcobalamin + GMP + proton | cytosol | 3.1.3.73 | - | -
cob(I)alamin adenosyltransferase | ATP + Cob(I)alamin + proton <-> Adenosylcobalamin + triphosphate(5-) | cytosol | 2.5.1.17 | - | -
Oxygen Independent coproporphyrinogen-III oxidase | 2 S-Adenosyl-L-methionine + Coproporphyrinogen III -> 2 Carbon dioxide + 2 5-Deoxyadenosine + 2 L-methionine + Protoporphyrinogen IX | cytosol | 1.3.99.22 | - | -
alpha-ribazole 5-phosphate phosphatase | N1-(5-Phospho-alpha-D-ribosyl)-5,6-dimethylbenzimidazole + Water -> hydrogenphosphate + N1-(alpha-D-ribosyl)-5,6-dimethylbenzimidazole | cytosol | 3.1.3.- | - | -
S adenosyl L methionine uroporphyrinogen III C methyltransferase | S-Adenosyl-L-methionine + Uroporphyrinogen III <-> S-Adenosyl-L-homocysteine + proton + Precorrin 1 | cytosol | - | SA21259_RS12865 | -
S adenosyl L methionine precorrin 1 C methyltransferase | S-Adenosyl-L-methionine + Precorrin 1 <-> S-Adenosyl-L-homocysteine + dihydrosirohydrochlorin | cytosol | - | SA21259_RS12865 | -
sirohydrochlorin dehydrogenase (NAD) | dihydrosirohydrochlorin + Nicotinamide adenine dinucleotide -> proton + Nicotinamide adenine dinucleotide - reduced + sirohydrochlorin | cytosol | 1.3.1.76, 2.1.1.107 | 904744.3.1777_2.peg or 904744.3.510_1.peg | -
sirohydrochlorin ferrochelatase | Fe2+ + sirohydrochlorin -> 3 proton + Siroheme | cytosol | 2.1.1.107, 1.3.1.76, 4.99.1.4 | - | -

Genes: SA21259_RS12865, 904744.3.1777_2.peg, 904744.3.510_1.peg